L-methionine salvage from L-homocysteine in an organism or community that the file does not name
Subsystem of C_beijerinckii_791 (DriesClose/Validation-PaRMMoSaHN), a genome-scale metabolic model of an organism or community that the file does not name. It holds 5 reactions and 3 genes.

1. S-Adenosyl-L-methionine:L-homocysteine S-methyltransferase (rxn00452_c0), EC 2.1.1.10
   S-Adenosyl-L-methionine + Homocysteine -> H+ + L-Methionine + S-Adenosyl-homocysteine  (cytosol)
   Genes: HFBJIN_09445
   KEGG R00650; MetaNetX MNXR100577

2. 5-Methyltetrahydrofolate:L-homocysteine S-methyltransferase (rxn00693_c0), EC 2.1.1.13
   Homocysteine + 5-Methyltetrahydrofolate -> L-Methionine + Tetrahydrofolate  (cytosol)
   Genes: HFBJIN_16100
   KEGG R00946; MetaNetX MNXR101481

3. Trimethylaminoacetate:L-homosysteine S-methyltransferase (rxn02028_c0), EC 2.1.1.5
   Homocysteine + BET -> L-Methionine + Dimethylglycine  (cytosol)
   Genes: HFBJIN_07570
   KEGG R02821; MetaNetX MNXR96250

4. S-methylmethionine homocysteine transmethylase (rxn08703_c0), EC 2.1.1.10
   S-Methyl-L-methionine + Homocysteine -> H+ + 2 L-Methionine  (cytosol)
   Genes: HFBJIN_09445
   KEGG R11063; MetaNetX MNXR100578

5. 5-methyltetrahydropteroyltri-L-glutamate:L-selenohomocysteine Se-methyltransferase (rxn16206_c0), EC 2.1.1.13
   5-Methyltetrahydropteroyltri-L-glutamate + Selenohomocysteine <-> Tetrahydropteroyltri-L-glutamate + Selenomethionine  (cytosol)
   Genes: HFBJIN_16100